Model Exported from COBRA Toolbox (emilpaulitz/PCM): MetaCyc:adenosine ribonucleotides de novo biosynthesis
Organism: Arabidopsis thaliana
3 reactions and 4 genes.

1. IMP_L-Aspartate ligase, EC 6.3.4.4
   Guanosine triphosphate + Aspartate + Inosine 5-Monophosphate => Orthophosphate + Guanosine diphosphate + 2 H+, proton + adenylo-succinate  (chloroplast)
   Genes: LOC110864955 or LOC110912570 or lcl_NC_035438.2_prot_XP_021969821.1_1780

2. N6-(1,2-dicarboxyethyl)AMP AMP-lyase (fumarate-forming), EC 4.3.2.2
   adenylo-succinate => Adenosine 5-monophosphate + Fumarate  (chloroplast)

3. ATP:AMP phosphotransferase, EC 2.7.4.3
   Adenosine 5-triphosphate + Adenosine 5-monophosphate <=> 2 Adenosine 5-diphosphate  (chloroplast)
   Genes: LOC110883352